AGORA2 Streptococcus mutans DSM 20523: Methionine and cysteine metabolism
Organism: Streptococcus mutans DSM 20523
25 reactions and 33 genes.

reaction | equation | compartment | EC | gene rule | PMID
AHSERL3: O-Acetyl-L-homoserine acetate-lyase | O-Acetyl-L-homoserine + Reduced thioredoxin + thiosulfate(2-) <-> Acetate + H+ + L-homocysteine + Sulfite + Oxidized thioredoxin | cytosol | 2.5.1.49 | B093_RS0105540 or I6L88_RS03610 | -
CYSS3r: cysteine synthase (Thiosulfate) | O-Acetyl-L-serine + Reduced thioredoxin + thiosulfate(2-) <-> Acetate + L-cysteine + H+ + Sulfite + Oxidized thioredoxin | cytosol | 2.5.1.47 | B093_RS0101755 | -
CYSDS: Cysteine Desulfhydrase | L-cysteine + H2O -> Hydrogen sulfide + Ammonium + Pyruvate | cytosol | 4.4.1.1 | WP_032505554.1 or B093_RS0103480 | -
AHSERL2: O-acetylhomoserine (thiol)-lyase | O-Acetyl-L-homoserine + Hydrogen sulfide -> Acetate + H+ + L-homocysteine | cytosol | 2.5.1.49 | 1123310.3.1087.peg | -
AHC: Adenosylhomocysteinase | S-Adenosyl-L-homocysteine + H2O <-> Adenosine + L-homocysteine | cytosol | 3.3.1.1 | I6L88_RS00675 | -
CYSTS: Cystathionine Beta-Synthase | L-homocysteine + L-serine -> L-cystathionine + H2O | cytosol | 4.2.1.22 | 1123310.3.354_5.peg | -
CYSTL: cystathionine b-lyase | L-cystathionine + H2O -> L-homocysteine + Ammonium + Pyruvate | cytosol | 4.4.1.8 | 1123310.3.685_18.peg | -
HCYSMT: homocysteine S-methyltransferase | S-Adenosyl-L-methionine + L-homocysteine -> S-Adenosyl-L-homocysteine + H+ + L-methionine | cytosol | 2.1.1.10 | 1123310.3.1412.peg | -
5MTHCYST: Methyltransferase | 5 Methyltetrahydropteroyltri L glutamate + S-Adenosyl-L-homocysteine + H+ <-> S-Adenosyl-L-methionine + Tetrahydropteroyltri L glutamate | cytosol | 2.1.1.- | B093_RS0103535 or metE or B093_RS0100020 | -
AMTH3A3CPT: S-adenosyl-L-methionine:S-adenosyl-L-methionine 3-amino-3-carboxypropyltransferase | 3 S-Adenosyl-L-methionine <-> 3 5-Methylthioadenosine + 4 H+ + Nicotianamine | cytosol | - | B093_RS0101755 | -
AHCYSNS_r: S-adenosylhomocysteine nucleosidase reversible | S-Adenosyl-L-homocysteine + H2O <-> Adenine + S-Ribosyl-L-homocysteine | cytosol | 3.2.2.9 | B093_RS0104225 and B093_RS0104225 | -
RHCCE: S-ribosylhomocysteine cleavage enzyme | S-Ribosyl-L-homocysteine -> 4,5-dihydroxy-2,3-pentanedione + L-homocysteine | cytosol | 4.4.1.21 | B093_RS0101850 | -
HCYSMT2: Homocysteine Methyltransferase | L-homocysteine + S-Methyl-L-methionine -> H+ + 2 L-methionine | cytosol | 2.1.1.10 | B093_RS0107265 or mmuM | -
METAT: Methionine Adenosyltransferase | ATP + H2O + L-methionine -> S-Adenosyl-L-methionine + phosphate + Diphosphate | cytosol | 2.5.1.6 | WP_002279828.1 or B093_RS0103940 or B093_RS0103945 | -
METSOXR1r: L-methionine-S-oxide reductase, reversible | L-Methionine Sulfoxide + Reduced thioredoxin <-> H2O + L-methionine + Oxidized thioredoxin | cytosol | 1.8.4.13, 1.8.4.14 | B093_RS0104180 | -
MTHPTGHM: 5 methyltetrahydropteroyltriglutamate homocysteine S methyltransferase | 5 Methyltetrahydropteroyltri L glutamate + L-homocysteine -> L-methionine + Tetrahydropteroyltri L glutamate | cytosol | 2.1.1.14 | 1123310.3.3_18.peg or 1123310.3.696_18.peg | -
SLBSL: 3-sulfolactate bisulfite-lyase | 3-Sulfolactate <-> H+ + Pyruvate + Sulfite | cytosol | - | gloA or B093_RS0104100 | -
SHSL1r: O-succinylhomoserine lyase reversible | L-cysteine + O-Succinyl-L-homoserine <-> L-cystathionine + H+ + Succinate | cytosol | 4.2.99.9 | B093_RS0104440 or I6L88_RS01385 | -
CYSS: cysteine synthase | O-Acetyl-L-serine + Hydrogen sulfide -> Acetate + L-cysteine + H+ | cytosol | 2.5.1.47 | 1123310.3.354_5.peg | -
METB1: O-Acetyl-L-homoserine succinate-lyase (adding cysteine) | O-Acetyl-L-homoserine + L-cysteine -> Acetate + L-cystathionine + H+ | cytosol | 2.5.1.48 | 1123310.3.874.peg | -
SHSL2: O-succinylhomoserine lyase (H2S), irreversible | Hydrogen sulfide + O-Succinyl-L-homoserine -> H+ + L-homocysteine + Succinate | cytosol | 4.2.99.9 | B093_RS0105540 | -
HSST: homoserine O-succinyltransferase | L-homoserine + Succinyl-CoA -> CoA + O-Succinyl-L-homoserine | cytosol | 2.3.1.46 | 1123310.3.676.peg | -
SHSL4: O-succinylhomoserine lyase (elimination) | H2O + O-Succinyl-L-homoserine -> 2-Oxobutanoate + H+ + Ammonium + Succinate | cytosol | - | I6L88_RS01385 or B093_RS0104440 | -
MCLOR: 3-Mercaptolactate:NAD+ Oxidoreductase | 3-Mercaptolactate + NAD+ <-> H+ + 3-mercaptopyruvate + NADH | cytosol | 1.1.1.27 | B093_RS0105280 or I6L88_RS03870 | -
SERATi: Serine acetyltransferase (EC 2.3.1.30) | Acetyl-CoA + L-serine -> O-Acetyl-L-serine + CoA | cytosol | 2.3.1.30 | 1123310.3.1522_1.peg or 1123310.3.517_3.peg | -

Genes: B093_RS0103535, metE, B093_RS0100020, I6L88_RS00675, B093_RS0104225, 1123310.3.1087.peg, B093_RS0105540, I6L88_RS03610, B093_RS0101755, WP_032505554.1, B093_RS0103480, 1123310.3.354_5.peg, 1123310.3.685_18.peg, 1123310.3.1412.peg, B093_RS0107265, mmuM, 1123310.3.676.peg, B093_RS0105280, I6L88_RS03870, WP_002279828.1, B093_RS0103940, B093_RS0103945, 1123310.3.874.peg, B093_RS0104180, 1123310.3.3_18.peg, 1123310.3.696_18.peg, B093_RS0101850, 1123310.3.1522_1.peg, 1123310.3.517_3.peg, B093_RS0104440, I6L88_RS01385, gloA, B093_RS0104100